L-homocysteine biosynthesis in an organism or community that the file does not name
Subsystem of R_gnavus (DriesClose/Validation-PaRMMoSaHN), a genome-scale metabolic model of an organism or community that the file does not name. It holds 3 reactions and 3 genes.

reaction | equation | compartment | EC | gene rule | PMID
O-acetyl-L-homoserine:methanethiol 3-amino-3-carboxypropyltransferase | MTTL + O-Acetyl-L-homoserine -> H+ + L-Methionine + Acetate | cytosol | 2.5.1.49 | BPNJPA_09045 or BPNJPA_14750 | -
O-acetyl-L-homoserine:hydrogen sulfide S-(3-amino-3-carboxypropyl)transferase | O-Acetyl-L-homoserine + H2S -> Acetate + Homocysteine | cytosol | 2.5.1.49 | BPNJPA_09045 or BPNJPA_14750 | -
O3-acetyl-L-serine:thiosulfate 2-amino-2-carboxyethyltransferase (reducing, L-cysteine-forming) | O-Acetyl-L-serine + H2S2O3 + trdrd -> H+ + Acetate + L-Cysteine + Sulfite + trdox | cytosol | 2.5.1.49 | BPNJPA_09045 or BPNJPA_09560 or BPNJPA_14750 | -